Pathway: Starch and sucrose metabolism - Pseudomonas aeruginosa PA1
KEGG pathway paep00500
Organism: Pseudomonas aeruginosa PA1 (Prokaryotes > Bacteria > other Gammaproteobacteria > Pseudomonas)
Derived from the reference map by orthology, which does not show that the pathway is active here.
Class: Metabolism > Carbohydrate metabolism

Trehalose biosynthesis, D-glucose-1P => trehalose (module M00565, partly present):
(1) D-Glucose 1-phosphate => ADP-glucose. Reaction R00948. No gene is listed for this step.
(2) ADP-glucose => Amylose. ADP-glucose + Amylose <=> ADP + Amylose (R02421, EC 2.4.1.21). Catalysed by starch synthase: PA1S_14870.
(3) Amylose <=> Starch (R02110, EC 2.4.1.18). Catalysed by 1,4-alpha-glucan branching enzyme: PA1S_14930.
(4) Starch => Maltodextrin. Starch + n H2O <=> (n+1) Maltodextrin (R11261, EC 3.2.1.68). Catalysed by isoamylase: PA1S_14895.
(5) Maltodextrin <=> 1-alpha-D-[(1->4)-alpha-D-Glucosyl](n-1)-alpha-D-glucopyranoside (R01824, EC 5.4.99.15). Catalysed by (1->4)-alpha-D-glucan 1-alpha-D-glucosylmutase: PA1S_14885.
(6) 1-alpha-D-[(1->4)-alpha-D-Glucosyl](n-1)-alpha-D-glucopyranoside => alpha,alpha-Trehalose. 1-alpha-D-[(1->4)-alpha-D-Glucosyl](n-1)-alpha-D-glucopyranoside + H2O <=> alpha,alpha-Trehalose + Maltodextrin (R11256, EC 3.2.1.141). Catalysed by maltooligosyltrehalose trehalohydrolase: PA1S_14875.

Glycogen degradation, glycogen => glucose-6P (module M00855, partly present):
(1) Starch => D-Glucose 1-phosphate. Starch + Orthophosphate <=> Amylose + D-Glucose 1-phosphate (R02111, EC 2.4.1.1). Catalysed by glycogen phosphorylase: PA1S_14975; 4-alpha-glucanotransferase: PA1S_14880.
(2) D-Glucose 1-phosphate <=> D-Glucose 6-phosphate (R08639, EC 5.4.2.2). Catalysed by phosphomannomutase / phosphoglucomutase: PA1S_28765.

Further reactions:
  D-Glucose 1-phosphate => UDP-glucose. UTP + D-Glucose 1-phosphate <=> Diphosphate + UDP-glucose (R00289, EC 2.7.7.9). Catalysed by UTP--glucose-1-phosphate uridylyltransferase: PA1S_15575.
  D-Glucose => D-Glucose 6-phosphate. ATP + D-Glucose <=> ADP + D-Glucose 6-phosphate (R00299, EC 2.7.1.2). Catalysed by glucokinase: PA1S_09415.
  alpha,alpha-Trehalose => D-Glucose. alpha,alpha-Trehalose + H2O <=> 2 D-Glucose (R00010, EC 3.2.1.28). Catalysed by alpha,alpha-trehalase: treA (PA1S_13545).
  D-Glucose 6-phosphate <=> D-Fructose 6-phosphate (R00771, EC 5.3.1.9). Catalysed by glucose-6-phosphate isomerase: PA1S_25660.
  alpha-Maltose 1-phosphate => Amylose. alpha-Maltose 1-phosphate + Amylose(n) <=> Orthophosphate + Amylose(n+2) (R09994, EC 2.4.99.16). Catalysed by starch synthase (maltosyl-transferring): PA1S_14940.
  Cellobiose => D-Glucose. Cellobiose + H2O <=> 2 D-Glucose (R00306, EC 3.2.1.21). Catalysed by beta-glucosidase: PA1S_17375.
  Cellodextrin => Cellobiose + D-Glucose. Cellodextrin + (n-2) H2O <=> (n-2) D-Glucose + Cellobiose (R02887, EC 3.2.1.21). Catalysed by beta-glucosidase: PA1S_17375.
  Starch <=> Dextrin + Maltose (R02112, EC 3.2.1.1). Catalysed by maltose alpha-D-glucosyltransferase / alpha-amylase: PA1S_14935.
  Maltose <=> alpha,alpha-Trehalose (R01557, EC 5.4.99.16). Catalysed by maltose alpha-D-glucosyltransferase / alpha-amylase: PA1S_14935.
  Maltose => D-Glucose + Amylose. Amylose + n D-Glucose <=> n Maltose (R05196, EC 2.4.1.25). Catalysed by 4-alpha-glucanotransferase: PA1S_14880.
  Maltodextrin => Maltose. Maltodextrin + H2O <=> Maltose (R11262, EC 3.2.1.1). Catalysed by maltose alpha-D-glucosyltransferase / alpha-amylase: PA1S_14935.
  D-Fructose => D-Fructose 6-phosphate. ATP + D-Fructose <=> ADP + D-Fructose 6-phosphate (R00760, EC 2.7.1.4). Catalysed by fructokinase: PA1S_13905.
  beta-D-Glucoside => D-Glucose. beta-D-Glucoside + H2O <=> D-Glucose + ROH (R03527, EC 3.2.1.21). Catalysed by beta-glucosidase: PA1S_17375.
